One subsystem of AGORA2 Bradyrhizobium yuanmingense CCBAU 25021, a genome-scale metabolic model of Bradyrhizobium yuanmingense CCBAU 25021, version 2.01: 6 reactions and 6 genes.

1. carbamate hydro-lyase, EC 4.2.1.104
   Cyanate + H2O → Carbamate  (cytosol)
   Genes: IC68_RS25615

2. carbamate hydro-lyase, EC 4.2.1.104
   Carbamate + 2 H+ ⇌ CO2 + Ammonium  (cytosol)
   Genes: IC68_RS25615

3. Cyanate C-N-lyase
   Cyanate + H+ + Bicarbonate ⇌ Carbamate + CO2  (cytosol)
   Genes: IC68_RS25615

4. Reduced azurin oxygen oxidoreductase
   H2O + Nitric oxide + Oxidized azurin ⇌ 2 H+ + Nitrite + Reduced azurin  (cytosol)
   Genes: IC68_RS04530

5. Ferredoxin--nitrite reductase (EC 1.7.7.1)
   6 Oxidized ferredoxin + 4 H2O + 2 Ammonium ⇌ 6 Reduced ferredoxin + 4 H+ + 2 Nitrite  (cytosol)
   Genes: IC68_RS27135

6. Nitrogenase, EC 1.19.6.1
   16 ATP + 8 Reduced ferredoxin + 16 H2O + 2 Nitrogen → 16 ADP + 8 Oxidized ferredoxin + 2 Hydrogen + 12 H+ + 4 Ammonium + 16 phosphate  (cytosol)
   Genes: IC68_RS36365 or IC68_RS36360 or IC68_RS36275

Genes: IC68_RS25615, IC68_RS27135, IC68_RS36365, IC68_RS36360, IC68_RS36275, IC68_RS04530

Subsystem: Nitrogen metabolism